Pathway: Taurine and hypotaurine metabolism - Mesomycoplasma hyorhinis SK76
KEGG pathway mhs00430
Organism: Mesomycoplasma hyorhinis SK76 (Prokaryotes > Bacteria > Mycoplasmatota > Mesomycoplasma)
Derived from the reference map by orthology, which does not show that the pathway is active here.
Class: Metabolism > Metabolism of other amino acids

## Phosphate acetyltransferase-acetate kinase pathway, acetyl-CoA => acetate (module M00579, complete in this genome)
1. Acetyl-CoA <=> Acetyl phosphate. Acetyl-CoA + Orthophosphate <=> CoA + Acetyl phosphate (R00230, EC 2.3.1.8). Catalysed by phosphate acetyltransferase: MOS_337.
2. Acetyl phosphate <=> Acetate. ATP + Acetate <=> ADP + Acetyl phosphate (R00315, EC 2.7.2.1). Catalysed by acetate kinase: MOS_338.

## Modules complete in this genome
- Phosphate acetyltransferase-acetate kinase pathway, acetyl-CoA => acetate (M00579)
